Biotin metabolism in Dorea formicigenerans (metagenomic species pangenome msp_0506)
Subsystem of Gut microbiome atlas model msp_0506, a genome-scale metabolic model of Dorea formicigenerans (metagenomic species pangenome msp_0506). It holds 3 reactions.
The model file names no subsystems; reactions are grouped by the subsystem or pathway that their identifiers have in BiGG, VMH, KEGG or MetaCyc, so a group may be only a fragment of its pathway.

1. Biotin:CoA ligase (AMP-forming), EC 6.2.1.11, 6.3.4.9, 6.3.4.10, 6.3.4.11, 6.3.4.15
   PPi + Biotinyl-5-AMP -> ATP + H+ + BIOT  (cytosol)

2. 7,8-Diaminononanoate:carbon-dioxide cyclo-ligase, EC 6.3.3.3
   ATP + CO2 + 7-8-Diaminononanoate -> ADP + Phosphate + 3 H+ + Dethiobiotin  (cytosol)

3. Biotinyl-5'-AMP:apo-[carboxylase] ligase (AMP-forming), EC 6.3.4.9, 6.3.4.10, 6.3.4.11, 6.3.4.15
   Biotinyl-5-AMP + Apo-[carboxylase] -> AMP + Holo-[carboxylase]  (cytosol)